Amino acids and related molecules in an organism or community that the file does not name
Subsystem of SRR9275517.asm1 (Gibbons-Lab/2021_microbiome_course_data), a genome-scale metabolic model of an organism or community that the file does not name. It holds 13 reactions and 9 genes.
The model file names no subsystems; reactions are grouped by the subsystem or pathway that their identifiers have in BiGG, VMH, KEGG or MetaCyc, so a group may be only a fragment of its pathway.

reaction | equation | compartment | EC | gene rule | PMID
ACODA_1: Acetylornithine deacetylase | N2-Acetyl-L-ornithine + H2O → Acetate + L Ornithine | cytosol | 3.5.1.14, 3.5.1.16 | k141_35_14 | -
OCBT_1: Ornithine carbamoyltransferase | Carbamoyl phosphate + L Ornithine ⇌ L-Citrulline + H+ + Phosphate | cytosol | 2.1.3.3 | k141_16_81 | -
ORNTAC_1: Ornithine transacetylase | N2-Acetyl-L-ornithine + L-Glutamate ⇌ N-Acetyl-L-glutamate + L Ornithine | cytosol | 2.3.1.35 | k141_16_78 | -
DHAD3: Dihydroxy acid dehydratase  2 3 dihydroxy 3 methylpentanoate | (R)-2,3-Dihydroxy-3-methylpentanoate → R 2 Oxo 3 methylpentanoate + H2O | cytosol | - | k141_38_309 | -
ILEDHr: Isoleucine dehydrogenase | H2O + L-Isoleucine + NAD+ ⇌ R 2 Oxo 3 methylpentanoate + H+ + NADH + Ammonium | cytosol | 1.4.1.20, 1.4.1.9 | - | -
IG3PS_1: Imidazole glycerol 3 phosphate synthase | L-Glutamine + 5-[(5-phospho-1-deoxyribulos-1-ylamino)methylideneamino]-1-(5-phosphoribosyl)imidazole-4-carboxamide → 5-Amino-1-(5-Phospho-D-ribosyl)imidazole-4-carboxamide + D-erythro-1-(Imidazol-4-yl)glycerol 3-phosphate + L-Glutamate + H+ | cytosol | 2.4.2.-, 4.1.3.- | k141_38_42 or (k141_38_42 and k141_39_193) | -
IGPDH_1: Imidazoleglycerol phosphate dehydratase | D-erythro-1-(Imidazol-4-yl)glycerol 3-phosphate → H2O + 3-(Imidazol-4-yl)-2-oxopropyl phosphate | cytosol | 4.2.1.19 | k141_39_195 | -
METSR_R1: L methionine R oxide reductase  trdrd | L methionine R oxide + Reduced thioredoxin → H2O + L-Methionine + Oxidized thioredoxin | cytosol | - | - | -
METSR_S1: L methionine S oxide reductase  trdrd | L Methionine S oxide + Reduced thioredoxin → H2O + L-Methionine + Oxidized thioredoxin | cytosol | 1.8.4.13, 1.8.4.14 | - | -
PRAMPC_1: Phosphoribosyl AMP cyclohydrolase | H2O + 1-(5-Phosphoribosyl)-AMP → 1-(5-Phosphoribosyl)-5-[(5-phosphoribosylamino)methylideneamino]imidazole-4-carboxamide | cytosol | 3.5.4.19 | k141_38_41 | -
SALADC2: Sulfinoalanine decarboxylase | L-Cysteate + H+ → CO2 + Taurine | cytosol | 4.1.1.15, 4.1.1.29 | - | -
SHSL3: O succinylhomoserine lyase  methanethiol | Methanethiol + O-Succinyl-L-homoserine → H+ + L-Methionine + Succinate | cytosol | 4.2.99.9 | k141_38_342 | -
TRPAS1: Tryptophanase  L cysteine | L-Cysteine + H2O → Hydrogen sulfide + Ammonium + Pyruvate | cytosol | 4.4.1.1, 4.4.1.28, 4.4.1.8 | k141_38_342 | -

Genes: k141_35_14, k141_38_309, k141_38_42, k141_39_193, k141_39_195, k141_16_81, k141_16_78, k141_38_41, k141_38_342